AGORA2 Escherichia coli p0305293 12: Ubiquinone and other terpenoid-quinone biosynthesis
Organism: Escherichia coli p0305293 12
28 reactions and 17 genes.

reaction | equation | compartment | EC | gene rule | PMID
oxidoreductase | 2-Octaprenyl-3-methyl-6-methoxy-1,4-benzoquinone + NADPH + O2 -> H2O + NADP+ + 2-Octaprenyl-3-methyl-5-hydroxy-6-methoxy-1,4-benzoquinone | cytosol | 1.14.13.- | 1116100.3.988_16.peg | -
3-demethylubiquinone-9 3-o-methyltransferase | S-Adenosyl-L-methionine + 2-Octaprenyl-3-methyl-5-hydroxy-6-methoxy-1,4-benzoquinone <-> S-Adenosyl-L-homocysteine + Ubiquinone-8 | cytosol | 2.1.1.64 | 1116100.3.2810_11.peg or 1116100.3.2810_11.peg | -
S-adenosylmethione,2-demthylmenaquinone methyltransferase (menaquinone 7) | S-Adenosyl-L-homocysteine + Menaquinol 7 + NADP+ -> 2-Demethylmenaquinone 7 + S-Adenosyl-L-methionine + NADPH | cytosol | - | - | -
1,4-dihydroxy-2-naphthoate polyprenyltransferase | 2-Demethylmenaquinone 7 + CO2 + NADH + Diphosphate -> 1,4-Dihydroxy-2-naphthoate + all-trans-Heptaprenyl diphosphate + NAD+ | cytosol | 2.5.1.74 | - | -
1,4-dihydroxy-2-naphthoate octaprenyltransferase | 1,4-Dihydroxy-2-naphthoate + all-trans-Octaprenyl diphosphate -> 2-Demethylmenaquinone 8 + CO2 + H+ + Diphosphate | cytosol | - | 1116100.3.4609.peg | -
S-adenosylmethione:2-demthylmenaquinone methyltransferase (menaquinone 8) | 2-Demethylmenaquinone 8 + S-Adenosyl-L-methionine <-> S-Adenosyl-L-homocysteine + H+ + Menaquinone 8 | cytosol | - | 1116100.3.4508.peg | -
1,4-dihydroxy-2-naphthoate octaprenyltransferase | 1,4-Dihydroxy-2-naphthoate + H+ + all-trans-Octaprenyl diphosphate -> 2-Demethylmenaquinol 8 + CO2 + Diphosphate | cytosol | 2.5.1.74 | - | -
S-adenosylmethione:2-demthylmenaquinole methyltransferase (menaquinone 8) | 2-Demethylmenaquinol 8 + S-Adenosyl-L-methionine -> S-Adenosyl-L-homocysteine + H+ + Menaquinol 8 | cytosol | 2.1.1.163 | - | -
3-Dimethylubiquinonol 3-methyltransferase | 2-Octaprenyl-3-methyl-5-hydroxy-6-methoxy-1,4-benzoquinol + S-Adenosyl-L-methionine -> S-Adenosyl-L-homocysteine + H+ + Ubiquinol-8 | cytosol | 2.1.1.64 | - | -
2-octaprenyl-6-hydroxyphenol methylase | 2-Octaprenyl-6-hydroxyphenol + S-Adenosyl-L-methionine -> 2-Octaprenyl-6-methoxyphenol + S-Adenosyl-L-homocysteine + H+ | cytosol | 2.1.1.222, 2.1.1.64 | 1116100.3.2810_11.peg or 1116100.3.2810_11.peg | -
2-octaprenyl-6-methoxyphenol hydroxylase | 2-Octaprenyl-6-methoxyphenol + O2 -> 2-Octaprenyl-6-methoxy-1,4-benzoquinone + H2O | cytosol | 1.14.13.- | 1116100.3.3497.peg | -
2-octaprenyl-6-methoxyphenol hydroxylase (anaerobic) | 2-Octaprenyl-6-methoxyphenol + 2 ATP + 3 H2O + NAD+ -> 2-Octaprenyl-6-methoxy-1,4-benzoquinol + 2 ADP + 3 H+ + NADH + 2 phosphate | cytosol | 1.14.13.- | - | -
2-Octaprenyl-6-methoxy-benzoquinol methylase | 2-Octaprenyl-6-methoxy-1,4-benzoquinol + S-Adenosyl-L-methionine -> 2-Octaprenyl-3-methyl-6-methoxy- 1,4-benzoquinol + S-Adenosyl-L-homocysteine + H+ | cytosol | 2.1.1.201 | - | -
2-Octaprenyl-3-methyl-6-methoxy-1,4-benzoquinol hydroxylase (anaerobic) | 2-Octaprenyl-3-methyl-6-methoxy- 1,4-benzoquinol + 2 ATP + 3 H2O + NAD+ -> 2-Octaprenyl-3-methyl-5-hydroxy-6-methoxy-1,4-benzoquinol + 2 ADP + 3 H+ + NADH + 2 phosphate | cytosol | 1.14.13.- | - | -
Chorismate pyruvate lyase | chorismate -> 4-hydroxybenzoate + Pyruvate | cytosol | 4.1.3.40 | 1116100.3.4719_1.peg | -
Hydroxybenzoate octaprenyltransferase | 4-hydroxybenzoate + all-trans-Octaprenyl diphosphate -> 3-Octaprenyl-4-hydroxybenzoate + Diphosphate | cytosol | 2.5.1.39 | 1116100.3.4720_4.peg | -
Octaprenyl-hydroxybenzoate decarboxylase | 3-Octaprenyl-4-hydroxybenzoate + H+ -> 2-Octaprenylphenol + CO2 | cytosol | 4.1.1.- | 1116100.3.4516_6.peg | -
R04987 | 2-Octaprenylphenol + H+ + NADPH + O2 -> 2-Octaprenyl-6-hydroxyphenol + H2O + NADP+ | cytosol | 1.14.13.- | 1116100.3.3496.peg | -
2-Octaprenylphenol hydroxylase (anaerobic) | 2-Octaprenylphenol + 2 ATP + 3 H2O + NAD+ -> 2-Octaprenyl-6-hydroxyphenol + 2 ADP + 3 H+ + NADH + 2 phosphate | cytosol | - | - | -
2 succinyl 6 hydroxy 2 4 cyclohexadiene 1 carboxylate synthase | 2-Oxoglutarate + H+ + Isochorismate <-> 2-Succinyl-6-hydroxy-2,4-cyclohexadiene-1-carboxylate + CO2 + Pyruvate | cytosol | 4.2.99.20, 2.2.1.9 | - | -
O-succinylbenzoate-CoA synthase | 2-Succinyl-6-hydroxy-2,4-cyclohexadiene-1-carboxylate -> H2O + o-Succinylbenzoate | cytosol | 4.2.1.- | 1116100.3.2838.peg | -
o-succinylbenzoate-CoA ligase | ATP + CoA + o-Succinylbenzoate -> AMP + Diphosphate + O-Succinylbenzoyl-CoA | cytosol | 6.2.1.26 | 1116100.3.2837.peg | -
1,4-dihydroxy-2-naphthoyl-CoA synthase | H+ + O-Succinylbenzoyl-CoA -> 1,4-Dihydroxy-2-naphthoyl-CoA + H2O | cytosol | - | ECP030529312_RS14335 | -
1,4-dihydroxy-2-naphthoyl-CoA hydrolase | 1,4-Dihydroxy-2-naphthoyl-CoA + H2O -> CoA + 1,4-Dihydroxy-2-naphthoate + H+ | cytosol | - | 1116100.3.2238.peg | -
naphthoate synthase | O-Succinylbenzoyl-CoA -> CoA + 1,4-Dihydroxy-2-naphthoate | cytosol | 4.1.3.36 | 1116100.3.2839.peg | -
isochorismate synthase | chorismate <-> Isochorismate | cytosol | 5.4.99.6 | 1116100.3.2842.peg | -
2-succinyl-5-enolpyruvyl-6-hydroxy-3-cyclohexene-1-carboxylic-acid synthase | 2-Oxoglutarate + H+ + Isochorismate -> 2-Succinyl-5-enolpyruvyl-6-hydroxy-3-cyclohexene-1-carboxylate + CO2 | cytosol | 2.2.1.9 | 1116100.3.2841.peg | -
2-succinyl-6-hydroxy-2,4-cyclohexadiene-1-carboxylate synthase | 2-Succinyl-5-enolpyruvyl-6-hydroxy-3-cyclohexene-1-carboxylate -> 2-Succinyl-6-hydroxy-2,4-cyclohexadiene-1-carboxylate + Pyruvate | cytosol | 4.2.99.20 | 1116100.3.2840.peg | -

Genes: 1116100.3.988_16.peg, 1116100.3.3497.peg, 1116100.3.4508.peg, 1116100.3.4719_1.peg, 1116100.3.4609.peg, ECP030529312_RS14335, 1116100.3.2810_11.peg, 1116100.3.4720_4.peg, 1116100.3.2842.peg, 1116100.3.2238.peg, 1116100.3.3496.peg, 1116100.3.2839.peg, 1116100.3.4516_6.peg, 1116100.3.2841.peg, 1116100.3.2840.peg, 1116100.3.2837.peg, 1116100.3.2838.peg